# Cardiolipin Biosynthesis CL(i-15:0/a-17:0/a-17:0/i-24:0) (PW578549)

Organism: Bos taurus
Category: Metabolic
Propagated by homology from PW374878

## Description
Cardiolipin (CL) is an important component of the inner mitochondrial membrane where it constitutes about 20% of the total lipid composition. It is essential for the optimal function of numerous enzymes that are involved in mitochondrial energy metabolism (Wikipedia). Cardiolipin biosynthesis occurs mainly in the mitochondria, but there also exists an alternative synthesis route for CDP-diacylglycerol that takes place in the endoplasmic reticulum. This second route may supplement this pathway. All membrane-localized enzymes are coloured dark green in the image. First, dihydroxyacetone phosphate (or glycerone phosphate) from glycolysis is used by the cytosolic enzyme glycerol-3-phosphate dehydrogenase [NAD(+)] to synthesize sn-glycerol 3-phosphate. Second, the mitochondrial outer membrane enzyme glycerol-3-phosphate acyltransferase esterifies an acyl-group to the sn-1 position of sn-glycerol 3-phosphate to form 1-acyl-sn-glycerol 3-phosphate (lysophosphatidic acid or LPA). Third, the enzyme 1-acyl-sn-glycerol-3-phosphate acyltransferase converts LPA into phosphatidic acid (PA or 1,2-diacyl-sn-glycerol 3-phosphate) by esterifying an acyl-group to the sn-2 position of the glycerol backbone. PA is then transferred to the inner mitochondrial membrane to continue cardiolipin synthesis. Fourth, magnesium-dependent phosphatidate cytidylyltransferase catalyzes the conversion of PA into CDP-diacylglycerol. Fifth, CDP-diacylglycerol--glycerol-3-phosphate 3-phosphatidyltransferase synthesizes phosphatidylglycerophosphate (PGP). Sixth, phosphatidylglycerophosphatase and protein-tyrosine phosphatase dephosphorylates PGP to form phosphatidylglycerol (PG). Last, cardiolipin synthase catalyzes the synthesis of cardiolipin by transferring a phosphatidyl group from a second CDP-diacylglycerol to PG. It requires a divalent metal cation cofactor.

## Reactions among these elements
1. Dihydroxyacetone phosphate + NADH => Glycerol 3-phosphate + NAD; catalysed by Glycerol-3-phosphate dehydrogenase [NAD(+)], cytoplasmic (GPD1)
2. Isopentadecanoyl-CoA + Glycerol 3-phosphate => Coenzyme A + LysoPA(i-15:0/0:0); catalysed by Glycerol-3-phosphate acyltransferase

## Proteins
Glycerol-3-phosphate dehydrogenase [NAD(+)], cytoplasmic (GPD1, Q5EA88); Glycerol-3-phosphate dehydrogenase [NAD(+)], cytoplasmic (GPD1, Q2HJE6); Phosphatidate cytidylyltransferase 2 (CDS2, A0JNC1); CDP-diacylglycerol--glycerol-3-phosphate 3-phosphatidyltransferase, mitochondrial (PGS1, Q2KJ28); Glycerol-3-phosphate acyltransferase; 1-Acyl-sn-glycerol-3-phosphate acyltransferase epsilon; Phosphatidylglycerophosphatase and protein-tyrosine phosphatase 1; Cardiolipin synthase

## Genes in the diagram
GPAM, AGPAT4, PTPMT1, CRLS1

## Metabolites
Anteisoheptadecanoyl-CoA; CDP-DG(a-17:0/i-24:0); CDP-DG(i-15:0/a-17:0); Coenzyme A; Cytidine monophosphate; Cytidine triphosphate; Dihydroxyacetone phosphate; Glycerol 3-phosphate; Hydrogen Ion; Isopentadecanoyl-CoA; LysoPA(i-15:0/0:0); NAD; NADH; PG(16:0/16:0); Phosphate; Pyrophosphate; Water